# Sulfur Metabolism (SMP0690406)

Organism: Bacillus subtilis
Category: Metabolite Pathway / Metabolic
Propagated by homology from SMP0000939

## Summary
The sulfur metabolism pathway starts in three possible ways. The first is the uptake of sulfate through an active transport reaction via a sulfate transport system containing an ATP-binding protein which hydrolyses ATP. Sulfate is converted by the sulfate adenylyltransferase enzymatic complex to adenosine phosphosulfate through the addition of adenine from a molecule of ATP, along with one phosphate group. Adenosine phosphosulfate is further converted to phoaphoadenosine phosphosulfate through an ATP hydrolysis and dehydrogenation reaction by the adenylyl-sulfate kinase. Phoaphoadenosine phosphosulfate is finally dehydrogenated and converted to sulfite by phosphoadenosine phosphosulfate reductase. This reaction requires magnesium, and adenosine 3',5'-diphosphate is the bi-product. A thioredoxin is also oxidized. Sulfite can also be produced from the dehydrogenation of cyanide along with the conversion of thiosulfate to thiocyanate by the thiosulfate sulfurtransferase enzymatic complex. Sulfite next undergoes a series of reactions that lead to the production of pyruvic acid, which is a precursor for pathways such as gluconeogenesis. The first reaction in this series is the conversion of sulfite to hydrogen sulfide through hygrogenation and the deoxygenation of sulfite to form a water molecule. The reaction is catalyzed by the sulfite reductase [NADPH] flavoprotein alpha and beta components. Siroheme, 4Fe-4S, flavin mononucleotide, and FAD function as cofactors or prosthetic groups. Hydrogen sulfide next undergoes dehydrogenation in a reversible reaction to form L-Cysteine and acetic acid, via the cysteine synthase complex and the coenzyme pyridoxal 5'-phosphate. L-Cysteine is dehydrogenated and converted to 2-aminoacrylic acid (a bronsted acid) and hydrogen sulfide(which may be reused) by a larger enzymatic complex composed of cysteine synthase A/B, protein malY, cystathionine-β-lyase, and tryptophanase, along with the coenzyme pyridoxal 5'-phosphate. 2-aminoacrylic acid isomerizes to 2-iminopropanoate, which along with a water molecule and a hydrogen ion is lastly converted to pyruvic acid and ammonium in a spontaneous fashion. The second possible initial starting point for sulfur metabolism is the import of taurine(an alternate sulfur source) into the cytoplasm via the taurine ABC transporter complex. Taurine, oxoglutaric acid, and oxygen are converted to sulfite by the alpha-ketoglutarate-dependent taurine dioxygenase. Carbon dioxide, succinic acid, and aminoacetaldehyde are bi-products of this reaction. Sulfite next enters pyruvic acid synthesis as already described. The third variant of sulfur metabolism starts with the import of an alkyl sulfate into the cytoplasm via an aliphatic sulfonate ABC transporter complex which hydrolyses ATP. The alkyl sulfate is dehydrogenated and along with oxygen is converted to sulfite and an aldehyde by the FMNH2-dependent alkanesulfonate monooxygenase enzyme. Water and flavin mononucleotide(which is used in a subsequent reaction as a prosthetic group) are also produced. Sulfite is next converted to pyruvic acid by the process already described.